# Cardiolipin Biosynthesis CL(a-13:0/16:0/19:0/a-21:0) (SMP0684828)

Organism: Rattus norvegicus
Category: Metabolite Pathway / Metabolic
Propagated by homology from SMP0234706

## Summary
Cardiolipin (CL) is an important component of the inner mitochondrial membrane where it constitutes about 20% of the total lipid composition. It is essential for the optimal function of numerous enzymes that are involved in mitochondrial energy metabolism (Wikipedia). Cardiolipin biosynthesis occurs mainly in the mitochondria, but there also exists an alternative synthesis route for CDP-diacylglycerol that takes place in the endoplasmic reticulum. This second route may supplement this pathway. All membrane-localized enzymes are coloured dark green in the image. First, dihydroxyacetone phosphate (or glycerone phosphate) from glycolysis is used by the cytosolic enzyme glycerol-3-phosphate dehydrogenase [NAD(+)] to synthesize sn-glycerol 3-phosphate. Second, the mitochondrial outer membrane enzyme glycerol-3-phosphate acyltransferase esterifies an acyl-group to the sn-1 position of sn-glycerol 3-phosphate to form 1-acyl-sn-glycerol 3-phosphate (lysophosphatidic acid or LPA). Third, the enzyme 1-acyl-sn-glycerol-3-phosphate acyltransferase converts LPA into phosphatidic acid (PA or 1,2-diacyl-sn-glycerol 3-phosphate) by esterifying an acyl-group to the sn-2 position of the glycerol backbone. PA is then transferred to the inner mitochondrial membrane to continue cardiolipin synthesis. Fourth, magnesium-dependent phosphatidate cytidylyltransferase catalyzes the conversion of PA into CDP-diacylglycerol. Fifth, CDP-diacylglycerol--glycerol-3-phosphate 3-phosphatidyltransferase synthesizes phosphatidylglycerophosphate (PGP). Sixth, phosphatidylglycerophosphatase and protein-tyrosine phosphatase dephosphorylates PGP to form phosphatidylglycerol (PG). Last, cardiolipin synthase catalyzes the synthesis of cardiolipin by transferring a phosphatidyl group from a second CDP-diacylglycerol to PG. It requires a divalent metal cation cofactor.

## References
PMID 15057822, PMID 22673903, PMID 15489334, PMID 15632090